SRR9274607.asm1 (Gibbons-Lab/2021_microbiome_course_data): NAD Metabolism
Organism: an organism or community that the file does not name
5 reactions and 4 genes.
The model file names no subsystems; reactions are grouped by the subsystem or pathway that their identifiers have in BiGG, VMH, KEGG or MetaCyc, so a group may be only a fragment of its pathway.

reaction | equation | compartment | EC | gene rule | PMID
NADS2: Nicotinate-mononucleotide adenylyltransferase | ATP + Deamino-NAD+ + L-Glutamine + H2O -> AMP + L-Glutamate + H+ + NAD+ + Diphosphate | cytosol | 6.3.5.1 | k141_570_19 | -
NMNHYD: Nicotinamide ribonucleotide phosphohydrolase | H2O + NMN -> Phosphate + N Ribosylnicotinamide | cytosol | 3.1.3.-, 3.1.3.5 | k141_1861_156 | -
PNP: Purine nucleoside phosphorylase | Phosphate + N Ribosylnicotinamide <-> H+ + Nicotinamide + Alpha-D-Ribose 1-phosphate | cytosol | 2.4.2.1 | k141_1742_1 or k141_1763_75 | -
NP1: Nucleotide phosphatase | H+ + Nicotinate + Alpha-D-Ribose 1-phosphate -> Nicotinate D-ribonucleoside + Phosphate | cytosol | 2.4.2.1 | k141_1742_1 or k141_1763_75 | -
NT5C: 5'-nucleotidase | H2O + Nicotinate D-ribonucleotide -> Nicotinate D-ribonucleoside + Phosphate | cytosol | 3.1.3.-, 3.1.3.5 | k141_1861_156 | -

Genes: k141_570_19, k141_1861_156, k141_1742_1, k141_1763_75